Tetrahydrobiopterin metabolism in Mus musculus
Subsystem of Mus musculus (SchroederLabWSU/ecMMU1868-TPS), a genome-scale metabolic model of Mus musculus. It holds 34 reactions and 13 genes.

- Guanosine-5'-Triphosphate + Water -> 7,8-Dihydroneopterin 3-Triphosphate + Formate + Proton in the cytoplasm. GTP cyclohydrolase I (EC 3.5.4.16), encoded by Gch1. Rhea 17473, 17474; KEGG R00424; MetaNetX MNXR100453.
- 7,8-Dihydroneopterin 3-Triphosphate + 3 Water -> Dihydroneopterin + 2 Proton + 3 Orthophosphate in the cytoplasm. 2-Amino-4-Hydroxy-6- (Erythro-1, 2, 3-Trihydroxypropyl) Dihydropteridine Triphosphate Phosphohydrolase (Alkaline Optimum), encoded by Alpl.
- 7,8-Dihydroneopterin 3-Triphosphate + 3 Water -> Dihydroneopterin + 2 Proton + 3 Orthophosphate in the cytoplasm. 2-Amino-4-Hydroxy-6- (Erythro-1, 2, 3-Trihydroxypropyl) Dihydropteridine Triphosphate Phosphohydrolase (Alkaline Optimum), encoded by Alpi.
- 7,8-Dihydroneopterin 3-Triphosphate + 3 Water -> Dihydroneopterin + 2 Proton + 3 Orthophosphate in the cytoplasm. 2-Amino-4-Hydroxy-6- (Erythro-1, 2, 3-Trihydroxypropyl) Dihydropteridine Triphosphate Phosphohydrolase (Alkaline Optimum), encoded by Alppl2.
- 7,8-Dihydroneopterin 3-Triphosphate + 3 Water -> Dihydroneopterin + 2 Proton + 3 Orthophosphate in the cytoplasm. 2-Amino-4-Hydroxy-6- (Erythro-1, 2, 3-Trihydroxypropyl) Dihydropteridine Triphosphate Phosphohydrolase (Alkaline Optimum), encoded by Akp3.
- 7,8-Dihydroneopterin 3-Triphosphate -> 6-Pyruvoyl-5,6,7,8-Tetrahydropterin + Triphosphate in the cytoplasm. 6-pyruvoyltetrahydropterin synthase (EC 4.2.3.12), encoded by Pts. Rhea 22048, 22049; KEGG R04286; MetaNetX MNXR141260.
- 6-Pyruvoyl-5,6,7,8-Tetrahydropterin + 2 Proton + 2 Nicotinamide Adenine Dinucleotide Phosphate - Reduced -> 2 Nicotinamide Adenine Dinucleotide Phosphate + 5,6,7,8-Tetrahydrobiopterin in the cytoplasm. Sepiapterin reductase (EC 1.1.1.153), encoded by Spr. Rhea 24738, 24739; KEGG R08208; MetaNetX MNXR138834.
- Oxygen + L-Phenylalanine + 5,6,7,8-Tetrahydrobiopterin -> 6,7-Dihydrobiopterin + Water + L-Tyrosine in the cytoplasm. L-Phenylalanine,tetrahydrobiopterin:oxygen oxidoreductase (4-hydroxylating) Phenylalanine, tyrosine and tryptophan biosynthesis EC:1.14.16.1 (EC 1.14.16.4), encoded by Pah. MetaNetX MNXR138702.
- 6,7-Dihydrobiopterin + Proton + Nicotinamide Adenine Dinucleotide - Reduced -> Nicotinamide Adenine Dinucleotide + 5,6,7,8-Tetrahydrobiopterin in the cytoplasm. 6,7-dihydropteridine reductase (EC 1.5.1.34), encoded by Qdpr. MetaNetX MNXR138238.
- Oxygen + 5,6,7,8-Tetrahydrobiopterin + L-Tryptophan -> 5-Hydroxy-L-Tryptophan + 6,7-Dihydrobiopterin + Water in the cytoplasm. L-Tryptophan, Tetrahydrobiopterin:Oxygen Oxidoreductase (5-Hydroxylating), encoded by Tph1.
- 5-Methyltetrahydrofolate + 6,7-Dihydrobiopterin -> Proton + 5,10-Methylenetetrahydrofolate + 5,6,7,8-Tetrahydrobiopterin in the cytoplasm. 6,7-dihydropteridine reduction, no gene assigned. MetaNetX MNXR138239.
- Oxygen + 5,6,7,8-Tetrahydrobiopterin + L-Tryptophan -> 5-Hydroxy-L-Tryptophan + 6,7-Dihydrobiopterin + Water in the cytoplasm. L-Tryptophan, Tetrahydrobiopterin:Oxygen Oxidoreductase (5-Hydroxylating), encoded by Tph2.
- 6,7-Dihydrobiopterin + Proton + Nicotinamide Adenine Dinucleotide Phosphate - Reduced -> Nicotinamide Adenine Dinucleotide Phosphate + 5,6,7,8-Tetrahydrobiopterin in the cytoplasm. NADPH:6,7-dihydropteridine oxidoreductase Folate biosynthesis EC:1.5.1.34, encoded by Qdpr. MetaNetX MNXR138941.
- 6-Pyruvoyl-5,6,7,8-Tetrahydropterin + Proton + Nicotinamide Adenine Dinucleotide Phosphate - Reduced -> 6-Lactoyl-5,6,7,8-Tetrahydropterin + Nicotinamide Adenine Dinucleotide Phosphate in the cytoplasm. 6-Lactoyl-5,6,7,8-tetrahydropterin:NADP+ 2-oxidoreductase Folate biosynthesis EC:1.1.1.220 (EC 1.1.1.153), encoded by Spr. Rhea 11772, 11773; KEGG R04285; MetaNetX MNXR138943.
- 6-Lactoyl-5,6,7,8-Tetrahydropterin + Proton + Nicotinamide Adenine Dinucleotide Phosphate - Reduced -> Nicotinamide Adenine Dinucleotide Phosphate + 5,6,7,8-Tetrahydrobiopterin in the cytoplasm. Tetrahydrobiopterin:NADP+ oxidoreductase Folate biosynthesis EC:1.1.1.153, encoded by Spr. Rhea 42500, 42501; KEGG R01813; MetaNetX MNXR138942.
- 4A-Hydroxytetrahydrobiopterin -> Quinonoid Dihydrobiopterin + Water in the cytoplasm. 4A-Hydroxytetrahydrobiopterin Dehydratase, no gene assigned. MetaNetX MNXR143331.
- Quinonoid Dihydrobiopterin + Water -> 4A-Hydroxytetrahydrobiopterin in the cytoplasm. 4A-Hydroxytetrahydrobiopterin Dehydratase (reversible), no gene assigned. MetaNetX MNXR143331.
- 4A-Hydroxytetrahydrobiopterin -> O2-4A-Cyclic-Tetrahydrobiopterin + Water in the cytoplasm. 4A-Hydroxytetrahydrobiopterin Dehydratase, no gene assigned. MetaNetX MNXR103536.
- O2-4A-Cyclic-Tetrahydrobiopterin + Water -> 4A-Hydroxytetrahydrobiopterin in the cytoplasm. 4A-Hydroxytetrahydrobiopterin Dehydratase (reversible), no gene assigned. MetaNetX MNXR103536.
- 4A-Hydroxytetrahydrobiopterin -> 6,7-Dihydrobiopterin + Water in the cytoplasm. Tetrahydrobiopterin-4a-carbinolamine dehydratase, encoded by Pcbd1. MetaNetX MNXR104802.
- O2-4A-Cyclic-Tetrahydrobiopterin -> Quinonoid Dihydrobiopterin in the cytoplasm. RE2660, no gene assigned. MetaNetX MNXR143339.
- Quinonoid Dihydrobiopterin -> O2-4A-Cyclic-Tetrahydrobiopterin in the cytoplasm. RE2660 (reversible), no gene assigned. MetaNetX MNXR143339.
- 4A-Hydroxytetrahydrobiopterin -> Quinonoid Dihydrobiopterin + Water in the nucleus. 4A-Hydroxytetrahydrobiopterin Dehydratase, encoded by Pcbd1. MetaNetX MNXR143331.
- Quinonoid Dihydrobiopterin + Water -> 4A-Hydroxytetrahydrobiopterin in the nucleus. 4A-Hydroxytetrahydrobiopterin Dehydratase (reversible), encoded by Pcbd1. MetaNetX MNXR143331.
- 4A-Hydroxytetrahydrobiopterin -> Quinonoid Dihydrobiopterin + Water in the nucleus. 4A-Hydroxytetrahydrobiopterin Dehydratase, encoded by Pcbd2. MetaNetX MNXR143331.
- Quinonoid Dihydrobiopterin + Water -> 4A-Hydroxytetrahydrobiopterin in the nucleus. 4A-Hydroxytetrahydrobiopterin Dehydratase (reversible), encoded by Pcbd2. MetaNetX MNXR143331.
- 4A-Hydroxytetrahydrobiopterin -> O2-4A-Cyclic-Tetrahydrobiopterin + Water in the nucleus. 4A-Hydroxytetrahydrobiopterin Dehydratase, encoded by Pcbd1. MetaNetX MNXR103536.
- O2-4A-Cyclic-Tetrahydrobiopterin + Water -> 4A-Hydroxytetrahydrobiopterin in the nucleus. 4A-Hydroxytetrahydrobiopterin Dehydratase (reversible), encoded by Pcbd1. MetaNetX MNXR103536.
- 4A-Hydroxytetrahydrobiopterin -> O2-4A-Cyclic-Tetrahydrobiopterin + Water in the nucleus. 4A-Hydroxytetrahydrobiopterin Dehydratase, encoded by Pcbd2. MetaNetX MNXR103536.
- O2-4A-Cyclic-Tetrahydrobiopterin + Water -> 4A-Hydroxytetrahydrobiopterin in the nucleus. 4A-Hydroxytetrahydrobiopterin Dehydratase (reversible), encoded by Pcbd2. MetaNetX MNXR103536.
- O2-4A-Cyclic-Tetrahydrobiopterin -> Quinonoid Dihydrobiopterin in the nucleus. 4A-Hydroxytetrahydrobiopterin Dehydratase, encoded by Pcbd1. MetaNetX MNXR143339.
- Quinonoid Dihydrobiopterin -> O2-4A-Cyclic-Tetrahydrobiopterin in the nucleus. 4A-Hydroxytetrahydrobiopterin Dehydratase (reversible), encoded by Pcbd1. MetaNetX MNXR143339.
- O2-4A-Cyclic-Tetrahydrobiopterin -> Quinonoid Dihydrobiopterin in the nucleus. 4A-Hydroxytetrahydrobiopterin Dehydratase, encoded by Pcbd2. MetaNetX MNXR143339.
- Quinonoid Dihydrobiopterin -> O2-4A-Cyclic-Tetrahydrobiopterin in the nucleus. 4A-Hydroxytetrahydrobiopterin Dehydratase (reversible), encoded by Pcbd2. MetaNetX MNXR143339.